# Cardiolipin Biosynthesis CL(a-13:0/i-16:0/a-25:0/i-15:0)[rac] (PW540372)

Organism: Mus musculus
Category: Metabolic
Propagated by homology from PW455818

## Description
Cardiolipin (CL) is an important component of the inner mitochondrial membrane where it constitutes about 20% of the total lipid composition. It is essential for the optimal function of numerous enzymes that are involved in mitochondrial energy metabolism (Wikipedia). Cardiolipin biosynthesis occurs mainly in the mitochondria, but there also exists an alternative synthesis route for CDP-diacylglycerol that takes place in the endoplasmic reticulum. This second route may supplement this pathway. All membrane-localized enzymes are coloured dark green in the image. First, dihydroxyacetone phosphate (or glycerone phosphate) from glycolysis is used by the cytosolic enzyme glycerol-3-phosphate dehydrogenase [NAD(+)] to synthesize sn-glycerol 3-phosphate. Second, the mitochondrial outer membrane enzyme glycerol-3-phosphate acyltransferase esterifies an acyl-group to the sn-1 position of sn-glycerol 3-phosphate to form 1-acyl-sn-glycerol 3-phosphate (lysophosphatidic acid or LPA). Third, the enzyme 1-acyl-sn-glycerol-3-phosphate acyltransferase converts LPA into phosphatidic acid (PA or 1,2-diacyl-sn-glycerol 3-phosphate) by esterifying an acyl-group to the sn-2 position of the glycerol backbone. PA is then transferred to the inner mitochondrial membrane to continue cardiolipin synthesis. Fourth, magnesium-dependent phosphatidate cytidylyltransferase catalyzes the conversion of PA into CDP-diacylglycerol. Fifth, CDP-diacylglycerol--glycerol-3-phosphate 3-phosphatidyltransferase synthesizes phosphatidylglycerophosphate (PGP). Sixth, phosphatidylglycerophosphatase and protein-tyrosine phosphatase dephosphorylates PGP to form phosphatidylglycerol (PG). Last, cardiolipin synthase catalyzes the synthesis of cardiolipin by transferring a phosphatidyl group from a second CDP-diacylglycerol to PG. It requires a divalent metal cation cofactor.

## Reactions among these elements
1. Dihydroxyacetone phosphate + NADH => Glycerol 3-phosphate + NAD; enzyme: Glycerol-3-phosphate dehydrogenase [NAD(+)], cytoplasmic (Gpd1)
2. Anteisotridecanoyl-CoA + Glycerol 3-phosphate => Coenzyme A + LysoPA(a-13:0/0:0); enzyme: Glycerol-3-phosphate acyltransferase
3. LysoPA(a-13:0/0:0) + Isohexadecanoyl-CoA => PA(a-13:0/i-16:0) + Coenzyme A; enzyme: 1-Acyl-sn-glycerol-3-phosphate acyltransferase epsilon
4. Cytidine triphosphate + PA(a-13:0/i-16:0) => Pyrophosphate + CDP-DG(a-13:0/i-16:0); enzyme: Phosphatidate cytidylyltransferase 2
5. CDP-DG(a-13:0/i-16:0) + Glycerol 3-phosphate => PGP(a-13:0/i-16:0) + Cytidine monophosphate; enzyme: CDP-diacylglycerol--glycerol-3-phosphate 3-phosphatidyltransferase, mitochondrial

## Proteins
Glycerol-3-phosphate dehydrogenase [NAD(+)], cytoplasmic (Gpd1, P13707); Glycerol-3-phosphate dehydrogenase [NAD(+)], cytoplasmic (Gpd1, Q5DTS5); 1-Acyl-sn-glycerol-3-phosphate acyltransferase epsilon (Agpat5, Q9D1E8); 1-acyl-sn-glycerol-3-phosphate acyltransferase epsilon (Agpat5, Q8CGN6); Phosphatidate cytidylyltransferase 2 (Cds2, Q99L43); Phosphatidate cytidylyltransferase 2 (Cds2, Q6NSU1); CDP-diacylglycerol--glycerol-3-phosphate 3-phosphatidyltransferase, mitochondrial (Pgs1, Q8BHF7); CDP-diacylglycerol--glycerol-3-phosphate 3-phosphatidyltransferase, mitochondrial (Pgs1, Q8R4R7); Phosphatidylglycerophosphatase and protein-tyrosine phosphatase 1 (Ptpmt1, Q66GT5); Phosphatidylglycerophosphatase and protein-tyrosine phosphatase 1 (Ptpmt1, Q9D622); Glycerol-3-phosphate acyltransferase; Cardiolipin synthase

## Genes in the diagram
Gpam, Crls1

## Metabolites
Anteisotridecanoyl-CoA; CDP-DG(a-13:0/i-16:0); CDP-DG(a-25:0/i-15:0); Coenzyme A; Cytidine monophosphate; Cytidine triphosphate; Dihydroxyacetone phosphate; Glycerol 3-phosphate; Hydrogen Ion; Isohexadecanoyl-CoA; LysoPA(a-13:0/0:0); NAD; NADH; PA(a-13:0/i-16:0); PG(16:0/16:0); PGP(a-13:0/i-16:0); Phosphate; Pyrophosphate; Water